Vitamin B6 metabolism in an organism or community that the file does not name
Subsystem of allOutput (diCenzo-GC/S_meliloti_pSymA_swapping), a genome-scale metabolic model of an organism or community that the file does not name. It holds 11 reactions and 10 genes.
The model file names no subsystems; reactions are grouped by the subsystem or pathway that their identifiers have in BiGG, VMH, KEGG or MetaCyc, so a group may be only a fragment of its pathway.

- ATP + Pyridoxal ⇌ ADP + Pyridoxal phosphate in the cytosol. ATP:pyridoxal 5'-phosphotransferase (EC 2.7.1.35), encoded by Annotated_BL225C.CDS.10220.
- ATP + PM ⇌ ADP + Pyridoxamine phosphate in the cytosol. ATP:pyridoxal 5'-phosphotransferase (EC 2.7.1.35), encoded by Annotated_BL225C.CDS.10220.
- H2O + O2 + Pyridoxamine phosphate → Pyridoxal phosphate + H2O2 + NH3 in the cytosol. Pyridoxamine-5'-phosphate:oxygen oxidoreductase (deaminating) (EC 1.4.3.5), encoded by Annotated_BL225C.CDS.7652.
- ATP + Pyridoxol ⇌ ADP + Pyridoxine phosphate in the cytosol. ATP:pyridoxal 5'-phosphotransferase (EC 2.7.1.-, 2.7.1.35), encoded by Annotated_BL225C.CDS.10220.
- O2 + Pyridoxine phosphate → Pyridoxal phosphate + H2O2 in the cytosol. Pyridoxine 5-phosphate:oxygen oxidoreductase (deaminating) (EC 1.4.3.5), encoded by Annotated_BL225C.CDS.7652.
- H2O + 4-(Phosphonooxy)-threonine → H+ + Phosphate + 4-Hydroxy-L-threonine in the cytosol. O-Phospho-4-hydroxy-L-threonine phospho-lyase (adding water) (EC 4.2.3.1), encoded by Annotated_BL225C.CDS.7679 or Annotated_BL225C.CDS.11961.
- H2O + NAD + D-Erythrose4-phosphate → 2 H+ + NADH + 4-Phosphoerythronate in the cytosol. D-erythrose 4-phosphate:NAD+ oxidoreductase (EC 1.2.1.72), encoded by Annotated_BL225C.CDS.9728.
- 2-Oxoglutarate + 4-(Phosphonooxy)-threonine ⇌ L-Glutamate + 2-Oxo-3-hydroxy-4-phosphobutanoate in the cytosol. O-Phospho-4-hydroxy-L-threonine:2-oxoglutarate aminotransferase (EC 2.6.1.52), encoded by Annotated_BL225C.CDS.9695.
- NAD + 4-(Phosphonooxy)-threonine ⇌ H+ + NADH + 2-Amino-3-oxo-4-phosphonooxybutyrate in the cytosol. NAD-dependent threonine 4-phosphate dehydrogenase (EC 1.1.1.262), encoded by Annotated_BL225C.CDS.13471 or Annotated_BL225C.CDS.7915 or Annotated_BL225C.CDS.13228.
- H+ + 2-Amino-3-oxo-4-phosphonooxybutyrate → CO2 + 3-Amino-2-oxopropyl phosphate in the cytosol. rxn05116, encoded by unknown gene.
- 1-deoxy-D-xylulose5-phosphate + 3-Amino-2-oxopropyl phosphate → 2 H+ + 2 H2O + Phosphate + Pyridoxine phosphate in the cytosol. pyridoxine 5'-phosphate synthase (EC 2.6.99.2), encoded by Annotated_BL225C.CDS.9038.